One subsystem of AGORA2 Staphylococcus aureus M0102, a genome-scale metabolic model of Staphylococcus aureus M0102, version 2.01: 10 reactions and 8 genes.

1. NAD Kinase, EC 2.7.1.23
   ATP + NAD+ -> ADP + H+ + NADP+  (cytosol)
   Genes: SWO_RS08260

2. NAD kinase (dTTP), EC 2.7.1.23
   dTTP + NAD+ -> dTDP + H+ + NADP+  (cytosol)
   Genes: SWO_RS08260

3. Purine-Nucleoside Phosphorylase, EC 2.4.2.-, 2.4.2.1
   phosphate + N-Ribosylnicotinamide <-> H+ + Nicotinamide + alpha-D-Ribose 1-phosphate  (cytosol)
   Genes: SWO_RS04090 or SWO_RS13895

4. nicotinamidase, EC 3.5.1.19
   H2O + Nicotinamide -> Nicotinate + Ammonium  (cytosol)
   Genes: SWO_RS12915

5. NAPRTase, EC 2.4.2.11
   H+ + Nicotinate + 5-Phospho-alpha-D-ribose 1-diphosphate -> Nicotinate D-ribonucleotide + Diphosphate  (cytosol)
   Genes: SWO_RS12890

6. Nicotinate-Nucleotide Adenylyltransferase, EC 2.7.7.1, 2.7.7.18
   ATP + H+ + Nicotinate D-ribonucleotide -> Deamino-NAD+ + Diphosphate  (cytosol)
   Genes: 1157010.3.1433_4.peg

7. NAD synthase (nh3), EC 6.3.1.5, 6.3.5.1
   ATP + Deamino-NAD+ + Ammonium -> AMP + H+ + NAD+ + Diphosphate  (cytosol)
   Genes: 1157010.3.1745.peg

8. Nicotinate-nucleotide dimethylbenzimidazole phosphoribosyltransferase, EC 2.4.2.21
   5,6-Dimethylbenzimidazole + Nicotinate D-ribonucleotide -> N1-(5-Phospho-alpha-D-ribosyl)-5,6-dimethylbenzimidazole + H+ + Nicotinate  (cytosol)

9. nucleotide phosphatase, EC 2.4.2.1
   H+ + Nicotinate + alpha-D-Ribose 1-phosphate <-> Nicotinate D-ribonucleoside + phosphate  (cytosol)
   Genes: SWO_RS13895 or SWO_RS04090

10. Nicotinate D-Ribonucleotide Phosphohydrolase, EC 3.1.3.-, 3.1.3.5
   H2O + Nicotinate D-ribonucleotide -> Nicotinate D-ribonucleoside + phosphate  (cytosol)
   Genes: SWO_RS16835

Subsystem: NAD metabolism